# Cardiolipin Biosynthesis CL(18:1(9Z)/18:1(11Z)/18:2(9Z,12Z)/18:2(9Z,12Z)) (SMP0084822, PW085840)

Organism: Caenorhabditis elegans
Category: Metabolic

## Summary
Cardiolipin (CL) is an important component of the inner mitochondrial membrane where it constitutes about 20% of the total lipid composition. It is essential for the optimal function of numerous enzymes that are involved in mitochondrial energy metabolism (Wikipedia). Cardiolipin biosynthesis occurs mainly in the mitochondria, but there also exists an alternative synthesis route for CDP-diacylglycerol that takes place in the endoplasmic reticulum. This second route may supplement this pathway. All membrane-localized enzymes are coloured dark green in the image. First, dihydroxyacetone phosphate (or glycerone phosphate) from glycolysis is used by the cytosolic enzyme glycerol-3-phosphate dehydrogenase [NAD(+)] to synthesize sn-glycerol 3-phosphate. Second, the mitochondrial outer membrane enzyme glycerol-3-phosphate acyltransferase esterifies an acyl-group to the sn-1 position of sn-glycerol 3-phosphate to form 1-acyl-sn-glycerol 3-phosphate (lysophosphatidic acid or LPA). Third, the enzyme 1-acyl-sn-glycerol-3-phosphate acyltransferase converts LPA into phosphatidic acid (PA or 1,2-diacyl-sn-glycerol 3-phosphate) by esterifying an acyl-group to the sn-2 position of the glycerol backbone. PA is then transferred to the inner mitochondrial membrane to continue cardiolipin synthesis. Fourth, magnesium-dependent phosphatidate cytidylyltransferase catalyzes the conversion of PA into CDP-diacylglycerol. Fifth, CDP-diacylglycerol--glycerol-3-phosphate 3-phosphatidyltransferase synthesizes phosphatidylglycerophosphate (PGP). Sixth, phosphatidylglycerophosphatase and protein-tyrosine phosphatase dephosphorylates PGP to form phosphatidylglycerol (PG). Last, cardiolipin synthase catalyzes the synthesis of cardiolipin by transferring a phosphatidyl group from a second CDP-diacylglycerol to PG.

## Reactions
1. NADH + Dihydroxyacetone phosphate + Hydrogen Ion => NAD + Glycerol 3-phosphate; catalysed by Glycerol-3-phosphate dehydrogenase [NAD(+)], cytoplasmic (gpdh-2)
2. Oleoyl-CoA + Glycerol 3-phosphate => Coenzyme A + LPA(18:1(9Z)/0:0); catalysed by Probable glycerol-3-phosphate acyltransferase, mitochondrial (acl-6)
3. LPA(18:1(9Z)/0:0) + cis-Vaccenoyl-CoA => Coenzyme A + PA(18:1(9Z)/18:1(11Z)); catalysed by Putative 1-acyl-sn-glycerol-3-phosphate acyltransferase acl-1 (acl-1)
4. Transport: PA(18:1(9Z)/18:1(11Z)) [Mitochondrial Outer Membrane] => PA(18:1(9Z)/18:1(11Z)) [Mitochondrial Inner Membrane]
5. Cytidine triphosphate + PA(18:1(9Z)/18:1(11Z)) => CDP-DG(18:1(9Z)/18:1(11Z)) + Pyrophosphate; catalysed by Phosphatidate cytidylyltransferase (cdgs-1); EC 2.7.7.41
6. CDP-DG(18:1(9Z)/18:1(11Z)) + Glycerol 3-phosphate => Cytidine monophosphate + PGP(18:1(9Z)/18:1(11Z)); catalysed by CDP-diacylglycerol--glycerol-3-phosphate 3-phosphatidyltransferase (pgs-1); EC 2.7.8.5
7. Water + PGP(18:1(9Z)/18:1(11Z)) => PG(18:1(9Z)/18:1(11Z)) + Phosphate; catalysed by Uncharacterized protein (F13D11.3)
8. CDP-DG(18:2(9Z,12Z)/18:2(9Z,12Z)) + PG(18:1(9Z)/18:1(11Z)) => Cytidine monophosphate + CL(18:1(9Z)/18:1(11Z)/18:2(9Z,12Z)/18:2(9Z,12Z)); catalysed by Probable cardiolipin synthase (CMP-forming) (crls-1)

## Linked pathways
Glycolysis via Dihydroxyacetone phosphate

## Proteins
Probable glycerol-3-phosphate dehydrogenase 2 (gpdh-2, P34517); Probable cardiolipin synthase (CMP-forming) (crls-1, O01916); Uncharacterized protein (F13D11.3, Q19388); CDP-diacylglycerol--glycerol-3-phosphate 3-phosphatidyltransferase (pgs-1, Q9BL79); Phosphatidate cytidylyltransferase (cdgs-1, P53439); Putative 1-acyl-sn-glycerol-3-phosphate acyltransferase acl-1 (acl-1, Q93841); Probable glycerol-3-phosphate acyltransferase, mitochondrial (acl-6, Q22949)

## Metabolites
CDP-DG(18:1(9Z)/18:1(11Z)); CDP-DG(18:2(9Z,12Z)/18:2(9Z,12Z)); CL(18:1(9Z)/18:1(11Z)/18:2(9Z,12Z)/18:2(9Z,12Z)); Coenzyme A; Cytidine monophosphate; Cytidine triphosphate; Dihydroxyacetone phosphate; Glycerol 3-phosphate; Hydrogen Ion; LPA(18:1(9Z)/0:0); NAD; NADH; Oleoyl-CoA; PA(18:1(9Z)/18:1(11Z)); PG(18:1(9Z)/18:1(11Z)); PGP(18:1(9Z)/18:1(11Z)); Phosphate; Pyrophosphate; Water; cis-Vaccenoyl-CoA